Tyrosine, Tryptophan, and Phenylalanine Metabolism in an organism or community that the file does not name
Subsystem of NT5038 (franciscozorrilla/melanie_screen_GEMs), a genome-scale metabolic model of an organism or community that the file does not name. It holds 22 reactions and 22 genes.
The model file names no subsystems; reactions are grouped by the subsystem or pathway that their identifiers have in BiGG, VMH, KEGG or MetaCyc, so a group may be only a fragment of its pathway.

1. 3-deoxy-D-arabino-heptulosonate 7-phosphate synthetase, EC 2.5.1.54
   D-Erythrose 4-phosphate + H2O + Phosphoenolpyruvate -> 2-Dehydro-3-deoxy-D-arabino-heptonate 7-phosphate + Phosphate  (cytosol)
   Genes: NZ_LR793266_1_1630 or NZ_LR793266_1_778

2. 3-dehydroquinate synthase, EC 4.2.3.4
   2-Dehydro-3-deoxy-D-arabino-heptonate 7-phosphate -> 3-Dehydroquinate + Phosphate  (cytosol)
   Genes: NZ_LR793266_1_546 or NZ_LR793266_1_552

3. 3-dehydroquinate dehydratase, irreversible, EC 4.2.1.10
   3-Dehydroquinate -> 3-Dehydroshikimate + H2O  (cytosol)
   Genes: NZ_LR793266_1_544

4. Shikimate dehydrogenase, EC 1.1.1.282
   3-Dehydroshikimate + H+ + NADPH <-> NADP+ + Shikimate  (cytosol)
   Genes: NZ_LR793266_1_545

5. Shikimate kinase, EC 2.7.1.71
   ATP + Shikimate -> ADP + H+ + Shikimate 5-phosphate  (cytosol)
   Genes: NZ_LR793266_1_552

6. 3-phosphoshikimate 1-carboxyvinyltransferase, EC 2.5.1.19
   Phosphoenolpyruvate + Shikimate 5-phosphate <-> 5-O-(1-Carboxyvinyl)-3-phosphoshikimate + Phosphate  (cytosol)
   Genes: NZ_LR793266_1_551

7. Chorismate synthase, EC 4.2.3.5
   5-O-(1-Carboxyvinyl)-3-phosphoshikimate -> Chorismate + Phosphate  (cytosol)
   Genes: NZ_LR793266_1_547

8. Anthranilate synthase, EC 4.1.3.27
   Chorismate + L-Glutamine -> Anthranilate + L-Glutamate + H+ + Pyruvate  (cytosol)
   Genes: NZ_LR793266_1_1341 or NZ_LR793266_1_1474 or (NZ_LR793266_1_1475 and NZ_LR793266_1_1476)

9. Anthranilate phosphoribosyltransferase, EC 2.4.2.18
   Anthranilate + 5-Phospho-alpha-D-ribose 1-diphosphate -> Diphosphate + N-(5-Phospho-D-ribosyl)anthranilate  (cytosol)
   Genes: NZ_LR793266_1_1474

10. Phosphoribosylanthranilate isomerase (irreversible), EC 5.3.1.24
   N-(5-Phospho-D-ribosyl)anthranilate -> 1-(2-Carboxyphenylamino)-1-deoxy-D-ribulose 5-phosphate  (cytosol)
   Genes: NZ_LR793266_1_1472 or NZ_LR793266_1_1473

11. Indole-3-glycerol-phosphate synthase, EC 4.1.1.48
   1-(2-Carboxyphenylamino)-1-deoxy-D-ribulose 5-phosphate + H+ -> C'-(3-Indolyl)-glycerol 3-phosphate + CO2 + H2O  (cytosol)
   Genes: NZ_LR793266_1_1473

12. Tryptophan synthase (indoleglycerol phosphate), EC 4.2.1.20
   C'-(3-Indolyl)-glycerol 3-phosphate + L-Serine -> Glyceraldehyde 3-phosphate + H2O + L-Tryptophan  (cytosol)
   Genes: NZ_LR793266_1_1470 or NZ_LR793266_1_1471 or (NZ_LR793266_1_1470 and NZ_LR793266_1_1471)

13. Tryptophan synthase (indoleglycerol phosphate), EC 4.2.1.20
   C'-(3-Indolyl)-glycerol 3-phosphate -> Glyceraldehyde 3-phosphate + Indole  (cytosol)
   Genes: NZ_LR793266_1_1470

14. Tryptophan synthase (indole), EC 4.2.1.20
   Indole + L-Serine -> H2O + L-Tryptophan  (cytosol)
   Genes: NZ_LR793266_1_1471

15. Phenylalanine transaminase, EC 2.6.1.9
   2-Oxoglutarate + L-Phenylalanine <-> L-Glutamate + Phenylpyruvate  (cytosol)
   Genes: NZ_LR793266_1_1107 or NZ_LR793266_1_1367 or NZ_LR793266_1_718

16. Tyrosine transaminase, EC 2.6.1.1, 2.6.1.5, 2.6.1.57
   2-Oxoglutarate + L-Tyrosine <-> 3-(4-Hydroxyphenyl)pyruvate + L-Glutamate  (cytosol)
   Genes: NZ_LR793266_1_1367 or NZ_LR793266_1_718

17. Indolepyruvate ferredoxin oxidoreductase (hydroxyphenylpyvurate)
   3-(4-Hydroxyphenyl)pyruvate + CoA + Ferredoxin (oxidized form 4:2) <-> CO2 + H+ + 4 Hydroxyphenylacetyl CoA C29H42N7O18P3S + Ferredoxin (reduced form 4:2)  (cytosol)

18. Indolepyruvate ferredoxin oxidoreductase (phenylpyvurate)
   CoA + Phenylpyruvate + Ferredoxin (oxidized form 4:2) <-> CO2 + H+ + Phenylacetyl-CoA + Ferredoxin (reduced form 4:2)  (cytosol)

19. Indolepyruvate ferredoxin oxidoreductase
   CoA + Indolepyruvate + Ferredoxin (oxidized form 4:2) <-> CO2 + H+ + Ferredoxin (reduced form 4:2) + S-2-(indol-3-yl)acetyl-CoA  (cytosol)

20. Chorismate mutase, EC 5.4.99.5
   Chorismate -> Prephenate  (cytosol)
   Genes: NZ_LR793266_1_1477 or NZ_LR793266_1_778

21. Prephenate dehydrogenase, EC 1.3.1.12
   NAD+ + Prephenate -> 3-(4-Hydroxyphenyl)pyruvate + CO2 + NADH  (cytosol)
   Genes: NZ_LR793266_1_1477 or NZ_LR793266_1_548

22. Prephenate dehydratase, EC 4.2.1.91
   H+ + Prephenate -> CO2 + H2O + Phenylpyruvate  (cytosol)
   Genes: NZ_LR793266_1_553 or NZ_LR793266_1_778

Genes: NZ_LR793266_1_1474, NZ_LR793266_1_1341, NZ_LR793266_1_1475, NZ_LR793266_1_1476, NZ_LR793266_1_1477, NZ_LR793266_1_778, NZ_LR793266_1_547, NZ_LR793266_1_1630, NZ_LR793266_1_546, NZ_LR793266_1_552, NZ_LR793266_1_544, NZ_LR793266_1_1473, NZ_LR793266_1_1107, NZ_LR793266_1_1367, NZ_LR793266_1_718, NZ_LR793266_1_548, NZ_LR793266_1_553, NZ_LR793266_1_1472, NZ_LR793266_1_551, NZ_LR793266_1_545, NZ_LR793266_1_1470, NZ_LR793266_1_1471